Aminoacyl-tRNA biosynthesis in Prochlorococcus marinus (strain MIT 9215)
Subsystem of Path2Models BMID000000141298, a genome-scale metabolic model of Prochlorococcus marinus (strain MIT 9215). It holds 22 reactions and 24 genes.
The model assigns no subsystems; reactions are grouped by the KEGG pathway of their KEGG reaction, so a group may be only a fragment of its pathway. Arrows are two-way because the pipeline did not curate directions.

1. 10-Formyltetrahydrofolate:L-methionyl-tRNA N-formyltransferase, EC 2.1.2.9
   (6S)-5,6,7,8-tetrahydrofolate + N-formylmethionyl-tRNA(fMet) <-> 10-formyltetrahydrofolate(2-) + Met-tRNA(Met)  (intracellular)
   Genes: P9215_10601

2. L-Methionine:tRNAMet ligase (AMP-forming), EC 6.1.1.10
   H(+) + diphosphate(3-) + AMP + Met-tRNA(Met) <-> ATP + L-methionine zwitterion + tRNA(Met)  (intracellular)
   Genes: P9215_10261

3. L-Cysteine:tRNA(Cys) ligase (AMP-forming), EC 6.1.1.16
   H(+) + ATP + L-cysteine zwitterion + tRNA(Cys) <-> diphosphate(3-) + AMP + L-cysteinyl-tRNA(Cys)  (intracellular)
   Genes: P9215_13451

4. L-glutamate:tRNA(Glu) ligase (AMP-forming), EC 6.1.1.17, 6.1.1.24
   ATP + L-glutamate + tRNA(Glu) <-> diphosphate(3-) + AMP + L-glutamyl-tRNA(Glu)  (intracellular)
   Genes: P9215_05531

5. Glu-tRNA(Gln):L-glutamine amido-ligase(ADP-forming), EC 6.3.5.7
   H2O + ATP + L-glutamine zwitterion + L-glutamyl-tRNA(Glu) <-> 2 H(+) + ADP + L-glutamate + Gln-tRNA(Gln) + phosphate  (intracellular)
   Genes: P9215_00581 or P9215_02571 or P9215_09441

6. Asp-tRNA(Asn):L-glutamine amido-ligase (ADP-forming), EC 6.3.5.6
   H2O + ATP + L-glutamine zwitterion + L-aspartyl-tRNA(Asn) <-> 2 H(+) + ADP + L-glutamate + Asn-tRNA(Asn) + phosphate  (intracellular)
   Genes: P9215_00581 or P9215_02571 or P9215_09441

7. L-Isoleucine:tRNA(Ile) ligase (AMP-forming), EC 6.1.1.5
   H(+) + diphosphate(3-) + AMP + L-isoleucyl-tRNA(Ile) <-> L-isoleucine zwitterion + ATP + tRNA(Ile)  (intracellular)
   Genes: P9215_02601

8. L-Histidine:tRNA(His) ligase (AMP-forming), EC 6.1.1.21
   H(+) + diphosphate(3-) + AMP + L-histidyl-tRNA(His) <-> L-histidine zwitterion + ATP + tRNA(His)  (intracellular)
   Genes: P9215_07051

9. L-Phenylalanine:tRNA(Ala) ligase (AMP-forming), EC 6.1.1.20
   H(+) + diphosphate(3-) + AMP + L-phenylalanyl-tRNA(Phe) <-> ATP + tRNA(Phe) + L-phenylalanine  (intracellular)
   Genes: P9215_10221 or P9215_14951

10. L-Arginine:tRNA(Arg) ligase (AMP-forming), EC 6.1.1.19
   2 H(+) + diphosphate(3-) + AMP + Arg-tRNA(Arg) <-> ATP + L-argininium(1+) + tRNA(Arg)  (intracellular)
   Genes: P9215_02051

11. glycine:tRNA(Gly) ligase (AMP-forming), EC 6.1.1.14
   H(+) + diphosphate(3-) + AMP + glycyl-tRNA(Gly) <-> glycine + ATP + tRNA(Gly)  (intracellular)
   Genes: P9215_08531 or P9215_13771

12. L-Aspartate:tRNA(Asp) ligase (AMP-forming), EC 6.1.1.12, 6.1.1.23
   ATP + L-aspartate(1-) + tRNA(Asp) <-> diphosphate(3-) + AMP + L-aspartyl-tRNA(Asn)  (intracellular)
   Genes: P9215_19611

13. L-Serine:tRNA(Ser) ligase (AMP-forming), EC 6.1.1.11
   H(+) + diphosphate(3-) + AMP + L-seryl-tRNA(Ser) <-> ATP + L-serine + tRNA(Ser)  (intracellular)
   Genes: P9215_14021

14. L-serine:tRNASec ligase (AMP-forming), EC 6.1.1.11
   H(+) + ATP + L-serine + tRNA(Sec) <-> diphosphate(3-) + AMP + L-seryl-tRNA(Sec)  (intracellular)
   Genes: P9215_14021

15. L-Valine:tRNAVal ligase (AMP-forming), EC 6.1.1.9
   H(+) + diphosphate(3-) + AMP + L-valyl-tRNA(Val) <-> L-valine zwitterion + ATP + tRNA(Val)  (intracellular)
   Genes: P9215_19551

16. L-Alanine:tRNA(Ala) ligase (AMP-forming), EC 6.1.1.7
   H(+) + diphosphate(3-) + AMP + Ala-tRNA(Ala) <-> ATP + L-alanine zwitterion + tRNA(Ala)  (intracellular)
   Genes: P9215_00541

17. L-Lysine:tRNALys ligase (AMP-forming), EC 6.1.1.6
   H(+) + ATP + L-lysinium(1+) + MNXM95609 <-> diphosphate(3-) + AMP + L-lysyl-tRNA(Lys)  (intracellular)
   Genes: P9215_18921

18. L-Leucine:tRNA(Leu) ligase (AMP-forming), EC 6.1.1.4
   H(+) + diphosphate(3-) + AMP + Leu-tRNA(Leu) <-> L-leucine zwitterion + ATP + tRNA(Leu)  (intracellular)
   Genes: P9215_10031

19. L-Threonine:tRNA(Thr) ligase (AMP-forming), EC 6.1.1.3
   H(+) + diphosphate(3-) + AMP + L-threonyl-tRNA(Thr) <-> L-threonine zwitterion + ATP + tRNA(Thr)  (intracellular)
   Genes: P9215_06791

20. L-Tryptophan -tRNA(Trp) ligase (AMP-forming), EC 6.1.1.2
   H(+) + diphosphate(3-) + AMP + L-tryptophyl-tRNA(Trp) <-> ATP + tRNA(Trp) + L-tryptophan zwitterion  (intracellular)
   Genes: P9215_06801

21. L-Tyrosine:tRNA(Tyr) ligase (AMP-forming), EC 6.1.1.1
   H(+) + diphosphate(3-) + AMP + L-tyrosyl-tRNA(Tyr) <-> ATP + L-tyrosine zwitterion + tRNA(Tyr)  (intracellular)
   Genes: P9215_15581

22. L-proline:tRNA(Pro) ligase (AMP-forming), EC 6.1.1.15
   H(+) + diphosphate(3-) + AMP + L-prolyl-tRNA(Pro) <-> L-proline + ATP + tRNA(Pro)  (intracellular)
   Genes: P9215_05901